Citrate cycle (TCA cycle) - Synechococcus sp. JA-2-3B'a(2-13)
KEGG pathway cyb00020
Organism: Synechococcus sp. JA-2-3B'a(2-13) (Prokaryotes > Bacteria > Cyanobacteriota > Synechococcus)
Genes are placed on KEGG's reference pathway by orthology. The organism may not use every step.
Class: Metabolism > Carbohydrate metabolism

The citrate cycle (TCA cycle, Krebs cycle) is an important aerobic pathway for the final steps of the oxidation of carbohydrates and fatty acids. The cycle starts with acetyl-CoA, the activated form of acetate, derived from glycolysis and pyruvate oxidation for carbohydrates and from beta oxidation of fatty acids. The two-carbon acetyl group in acetyl-CoA is transferred to the four-carbon compound of oxaloacetate to form the six-carbon compound of citrate. In a series of reactions two carbons in citrate are oxidized to CO2 and the reaction pathway supplies NADH for use in the oxidative phosphorylation and other metabolic processes. The pathway also supplies important precursor metabolites including 2-oxoglutarate. At the end of the cycle the remaining four-carbon part is transformed back to oxaloacetate. According to the genome sequence data, many organisms seem to lack genes for the full cycle, but contain genes for specific segments.

Citrate cycle, first carbon oxidation, oxaloacetate => 2-oxoglutarate (module M00010, complete in this genome)
1. Oxaloacetate + Acetyl-CoA <=> Citrate. Citrate + CoA <=> Acetyl-CoA + H2O + Oxaloacetate (R00351, EC 2.3.3.5). Catalysed by 2-methylcitrate synthase: CYB_1908.
2. Citrate <=> Isocitrate. Citrate <=> cis-Aconitate + H2O (R01325, EC 4.2.1.3). Catalysed by aconitate hydratase 2 / 2-methylisocitrate dehydratase: acnB (CYB_1587). Then: Isocitrate <=> cis-Aconitate + H2O (R01900, EC 4.2.1.3). Catalysed by aconitate hydratase 2 / 2-methylisocitrate dehydratase: acnB. Alternatively: Citrate <=> Isocitrate (R01324, EC 4.2.1.3). Catalysed by aconitate hydratase 2 / 2-methylisocitrate dehydratase: acnB.
3. Isocitrate <=> 2-Oxoglutarate. Isocitrate + NAD+ <=> 2-Oxoglutarate + CO2 + NADH + H+ (R00709, EC 1.1.1.41). Catalysed by isocitrate dehydrogenase (NAD+): CYB_1678.

Pyruvate oxidation, pyruvate => acetyl-CoA (module M00307, complete in this genome)
1. Pyruvate + Thiamin diphosphate => 2-(alpha-Hydroxyethyl)thiamine diphosphate. Pyruvate + Thiamin diphosphate <=> 2-(alpha-Hydroxyethyl)thiamine diphosphate + CO2 (R00014, EC 1.2.4.1). Catalysed by pyruvate dehydrogenase E1 component subunit alpha: CYB_0299; pyruvate dehydrogenase E1 component subunit beta: CYB_1765.
2. 2-(alpha-Hydroxyethyl)thiamine diphosphate + Enzyme N6-(lipoyl)lysine <=> [Dihydrolipoyllysine-residue acetyltransferase] S-acetyldihydrolipoyllysine + Thiamin diphosphate (R03270, EC 1.2.4.1). Catalysed by pyruvate dehydrogenase E1 component subunit alpha: CYB_0299; pyruvate dehydrogenase E1 component subunit beta: CYB_1765.
3. [Dihydrolipoyllysine-residue acetyltransferase] S-acetyldihydrolipoyllysine <=> Acetyl-CoA + Enzyme N6-(dihydrolipoyl)lysine. Acetyl-CoA + Enzyme N6-(dihydrolipoyl)lysine <=> CoA + [Dihydrolipoyllysine-residue acetyltransferase] S-acetyldihydrolipoyllysine (R02569, EC 2.3.1.12). Catalysed by pyruvate dehydrogenase E2 component (dihydrolipoyllysine-residue acetyltransferase): CYB_1116.
- Alternative to steps 1-3: Pyruvate => Acetyl-CoA. Pyruvate + CoA + NAD+ <=> Acetyl-CoA + CO2 + NADH + H+ (R00209, EC 1.2.1.104). Catalysed by pyruvate dehydrogenase E1 component subunit alpha: CYB_0299; pyruvate dehydrogenase E1 component subunit beta: CYB_1765; dihydrolipoyl dehydrogenase: lpdA (CYB_0749); pyruvate dehydrogenase E2 component (dihydrolipoyllysine-residue acetyltransferase): CYB_1116.
4. Enzyme N6-(dihydrolipoyl)lysine <=> Enzyme N6-(lipoyl)lysine. Enzyme N6-(dihydrolipoyl)lysine + NAD+ <=> Enzyme N6-(lipoyl)lysine + NADH + H+ (R07618, EC 1.8.1.4). Catalysed by dihydrolipoyl dehydrogenase: lpdA.

Citrate cycle (TCA cycle, Krebs cycle) (module M00009, partly present)
1. Acetyl-CoA + Oxaloacetate <=> Citrate. Reaction R00351 (CYB_1908), as in step 1 of module M00010.
2. Citrate <=> Isocitrate. Reaction R01325 (acnB), as in step 2 of module M00010. Then: Reaction R01900 (acnB), as in step 2 of module M00010. Alternatively: Reaction R01324 (acnB), as in step 2 of module M00010.
3. Isocitrate <=> 2-Oxoglutarate. Reaction R00709 (CYB_1678), as in step 3 of module M00010.
4. 2-Oxoglutarate + Enzyme N6-(lipoyl)lysine => [Dihydrolipoyllysine-residue succinyltransferase] S-succinyldihydrolipoyllysine. Reaction R00621 then R03316 or R01700. No gene is listed for this step.
5. [Dihydrolipoyllysine-residue succinyltransferase] S-succinyldihydrolipoyllysine <=> Succinyl-CoA + Enzyme N6-(dihydrolipoyl)lysine. Reaction R02570. No gene is listed for this step.
6. Enzyme N6-(dihydrolipoyl)lysine <=> Enzyme N6-(lipoyl)lysine. Reaction R07618 (lpdA), as in step 4 of module M00307.
7. Succinyl-CoA <=> Succinate. Reaction R00405 or R00432 or R00727 or R10343. No gene is listed for this step.
8. Succinate <=> Fumarate. Quinone + Succinate <=> Hydroquinone + Fumarate (R02164, EC 1.3.5.1). Catalysed by succinate dehydrogenase flavoprotein subunit: CYB_2127; succinate dehydrogenase iron-sulfur subunit: CYB_2507; succinate dehydrogenase cytochrome b subunit: CYB_1348.
9. Fumarate <=> (S)-Malate. (S)-Malate <=> Fumarate + H2O (R01082, EC 4.2.1.2). Catalysed by fumarate hydratase, class II: CYB_0526.
10. (S)-Malate => Oxaloacetate. Reaction R00342 or R00361. No gene is listed for this step.

Modules complete in this genome
- Citrate cycle, first carbon oxidation, oxaloacetate => 2-oxoglutarate (M00010)
- Pyruvate oxidation, pyruvate => acetyl-CoA (M00307)
